One subsystem of GCA_030284685.1 (dienerlab/2026_strain_course), a genome-scale metabolic model of an organism or community that the file does not name: 3 reactions and 13 genes.

1. ATP phosphohydrolase (protein-secreting), EC 7.1.2.2
   H2O + ATP => Phosphate + H+ + ADP  (cytosol)
   Genes: JASUZV010000006_1_73 or JASUZV010000002_1_75 or JASUZV010000003_1_110 or JASUZV010000003_1_95 or JASUZV010000006_1_9 or JASUZV010000016_1_3

2. xenobiotic-transporting ATPase, EC 7.6.2.2
   H2O [cytosol] + ATP [cytosol] + Puromycin [cytosol] => Phosphate [cytosol] + H+ [cytosol] + ADP [cytosol] + Puromycin [extracellular space]
   Genes: JASUZV010000001_1_89 or JASUZV010000002_1_221 or JASUZV010000002_1_222 or JASUZV010000004_1_54 or JASUZV010000004_1_55 or JASUZV010000006_1_9 or JASUZV010000008_1_7 or JASUZV010000008_1_8

3. Clavulanate-exporting ATPase, EC 7.6.2.2
   H2O [cytosol] + ATP [cytosol] + Clavulanate [cytosol] => Phosphate [cytosol] + H+ [cytosol] + ADP [cytosol] + Clavulanate [extracellular space]
   Genes: JASUZV010000001_1_89 or JASUZV010000002_1_221 or JASUZV010000002_1_222 or JASUZV010000004_1_54 or JASUZV010000004_1_55 or JASUZV010000006_1_9 or JASUZV010000008_1_7 or JASUZV010000008_1_8

Subsystem: oleandomycin activation/inactivation